One subsystem of Path2Models BMID000000141091, a genome-scale metabolic model of halophilic archaeon DL31: 2 reactions and 2 genes.
The model assigns no subsystems; reactions are grouped by the KEGG pathway of their KEGG reaction, so a group may be only a fragment of its pathway. Arrows are two-way because the pipeline did not curate directions.

- H2O + all-trans-retinyl palmitate ⇌ H(+) + palmitate + all-trans-retinol in the intracellular. retinyl-palmitate palmitohydrolase (EC 3.1.1.-, 3.1.1.1, 3.1.1.13, 3.1.1.21, 3.1.1.3, 3.1.1.64), encoded by MetaCyc_GJDQ_737_MONOMER. KEGG R02368.
- 2 retinal ⇌ dioxygen + all-trans-beta-carotene in the intracellular. beta-Carotene:oxygen 15,15'-oxidoreductase (bond-cleaving) (EC 1.13.11.63, 1.14.99.36), encoded by MetaCyc_GJDQ_2079_MONOMER. KEGG R00032.

Subsystem: Retinol metabolism